Cardiolipin Biosynthesis CL(20:2(11Z,14Z)/18:0/16:0/18:4(6Z,9Z,12Z,15Z)) (PW324041)

Organism: Mus musculus
Category: Metabolic
Propagated by homology from PW239917

Summary:
Cardiolipin (CL) is an important component of the inner mitochondrial membrane where it constitutes about 20% of the total lipid composition. It is essential for the optimal function of numerous enzymes that are involved in mitochondrial energy metabolism (Wikipedia). Cardiolipin biosynthesis occurs mainly in the mitochondria, but there also exists an alternative synthesis route for CDP-diacylglycerol that takes place in the endoplasmic reticulum. This second route may supplement this pathway. All membrane-localized enzymes are coloured dark green in the image. First, dihydroxyacetone phosphate (or glycerone phosphate) from glycolysis is used by the cytosolic enzyme glycerol-3-phosphate dehydrogenase [NAD(+)] to synthesize sn-glycerol 3-phosphate. Second, the mitochondrial outer membrane enzyme glycerol-3-phosphate acyltransferase esterifies an acyl-group to the sn-1 position of sn-glycerol 3-phosphate to form 1-acyl-sn-glycerol 3-phosphate (lysophosphatidic acid or LPA). Third, the enzyme 1-acyl-sn-glycerol-3-phosphate acyltransferase converts LPA into phosphatidic acid (PA or 1,2-diacyl-sn-glycerol 3-phosphate) by esterifying an acyl-group to the sn-2 position of the glycerol backbone. PA is then transferred to the inner mitochondrial membrane to continue cardiolipin synthesis. Fourth, magnesium-dependent phosphatidate cytidylyltransferase catalyzes the conversion of PA into CDP-diacylglycerol. Fifth, CDP-diacylglycerol--glycerol-3-phosphate 3-phosphatidyltransferase synthesizes phosphatidylglycerophosphate (PGP). Sixth, phosphatidylglycerophosphatase and protein-tyrosine phosphatase dephosphorylates PGP to form phosphatidylglycerol (PG). Last, cardiolipin synthase catalyzes the synthesis of cardiolipin by transferring a phosphatidyl group from a second CDP-diacylglycerol to PG. It requires a divalent metal cation cofactor.

Reactions among these elements:
1. Dihydroxyacetone phosphate + NADH => Glycerol 3-phosphate + NAD; catalyst: Glycerol-3-phosphate dehydrogenase [NAD(+)], cytoplasmic (Gpd1)
2. Eicosadienoyl-CoA + Glycerol 3-phosphate => Coenzyme A + LysoPA(20:2(11Z,14Z)/0:0); catalyst: Glycerol-3-phosphate acyltransferase (Gpam)

Proteins:
Glycerol-3-phosphate dehydrogenase [NAD(+)], cytoplasmic (Gpd1, P13707); Glycerol-3-phosphate dehydrogenase [NAD(+)], cytoplasmic (Gpd1, Q5DTS5); 1-Acyl-sn-glycerol-3-phosphate acyltransferase epsilon (Agpat5, Q9D1E8); 1-acyl-sn-glycerol-3-phosphate acyltransferase epsilon (Agpat5, Q8CGN6); Phosphatidate cytidylyltransferase 2 (Cds2, Q99L43); Phosphatidate cytidylyltransferase 2 (Cds2, Q6NSU1); CDP-diacylglycerol--glycerol-3-phosphate 3-phosphatidyltransferase, mitochondrial (Pgs1, Q8BHF7); CDP-diacylglycerol--glycerol-3-phosphate 3-phosphatidyltransferase, mitochondrial (Pgs1, Q8R4R7); Phosphatidylglycerophosphatase and protein-tyrosine phosphatase 1 (Ptpmt1, Q66GT5); Phosphatidylglycerophosphatase and protein-tyrosine phosphatase 1 (Ptpmt1, Q9D622); Glycerol-3-phosphate acyltransferase; Cardiolipin synthase

Genes in the diagram:
Gpam, Crls1

Metabolites:
Coenzyme A; Cytidine monophosphate; Cytidine triphosphate; Dihydroxyacetone phosphate; Eicosadienoyl-CoA; Glycerol 3-phosphate; Hydrogen Ion; LysoPA(20:2(11Z,14Z)/0:0); NAD; NADH; PA(20:2(11Z,14Z)/18:0); PG(16:0/16:0); Phosphate; Pyrophosphate; Stearoyl-CoA; Water